One subsystem of AGORA2 Aeromonas hydrophila ML09 119, a genome-scale metabolic model of Aeromonas hydrophila ML09 119, version 2.01: 4 reactions and 2 genes.

1. alpha,beta-Dihydroxyethyl-TPP:formaldehyde glycolaldehydetransferase
   alpha,beta-Dihydroxyethyl-ThDP + formaldehyde <-> glycerone + H+ + Thiamine diphosphate  (cytosol)
   Genes: WP_016351727.1

2. D-Xylulose-5-phosphate:formaldehyde glycolaldehydetransferase
   formaldehyde + D-xylulose 5-phosphate(2-) <-> glycerone + Glyceraldehyde 3-phosphate  (cytosol)
   Genes: WP_016351727.1

3. formaldehyde dehydrogenase, EC 1.1.1, 1.1.1.284
   hydroxymethylglutathione + NAD+ <-> S-formylglutathionate(1-) + H+ + NADH  (cytosol)
   Genes: AHML_RS01130
   MetaNetX MNXR2062

4. S-(hydroxymethyl)glutathione:NADP+ oxidoreductase, EC 1.1.1.284
   S-(hydroxymethyl)glutathione(1-) + NADP+ <-> S-formylglutathionate(1-) + H+ + NADPH  (cytosol)
   Genes: AHML_RS01130
   MetaNetX MNXR8605

Genes: WP_016351727.1, AHML_RS01130

Subsystem: Methane metabolism